AGORA2 Bacillus subtilis subsp subtilis str SMY: Pentose and glucuronate interconversions
Organism: Bacillus subtilis subsp subtilis str SMY
15 reactions and 13 genes.

reaction | equation | compartment | EC | gene rule | PMID
2,5-dioxopentanoate:NADP+ 5-oxidoreductase | 2,5-Dioxopentanoate + H2O + NADP+ <-> 2-Oxoglutarate + 2 H+ + NADPH | cytosol | 1.2.1.3, 1.2.1.26 | SMY_RS01510 | -
L-arabinitol:NADP oxidoreductase | L-arabinitol + NADP+ <-> L-arabinose + H+ + NADPH | cytosol | 1.1.1.21 | SMY_RS15820 or SMY_RS18220 | -
L-arabinose isomerase | L-arabinose <-> L-Ribulose | cytosol | 5.3.1.4 | - | -
altronate hydrolase | D-Altronate -> 2-Dehydro-3-deoxy-D-gluconate + H2O | cytosol | 4.2.1.7 | SMY_RS06930 | -
2-dehydro-3-deoxygluconokinase | 2-Dehydro-3-deoxy-D-gluconate + ATP -> 2-Dehydro-3-deoxy-D-gluconate 6-phosphate + ADP + H+ | cytosol | 2.7.1.178, 2.7.1.45 | SMY_RS12170 | -
glucuronate isomerase (D-glucuronate) | D-glucuronate <-> D-Fructuronate | cytosol | 5.3.1.12 | SMY_RS06885 | -
Mannonate oxidoreductase | D-Mannonate + NAD+ <-> D-Fructuronate + H+ + NADH | cytosol | 1.1.1.57 | SMY_RS06910 | -
glucuronate isomerase (D-galacturonate) | D-Galacturonate <-> D-Tagaturonate | cytosol | 5.3.1.12 | SMY_RS06885 | -
tagaturonate reductase | D-Altronate + NAD+ <-> H+ + NADH + D-Tagaturonate | cytosol | 1.1.1.58 | SMY_RS06925 | -
D-mannonate hydrolyase | D-Mannonate -> 2-Dehydro-3-deoxy-D-gluconate + H2O | cytosol | 4.2.1.8 | SMY_RS06905 | -
L-ribulose-5-phosphate 3-epimerase | L-Ribulose 5-phosphate <-> L-Xylulose 5-phosphate | cytosol | 5.1.3.22, 5.-.-.- | 535024.3.690_38.peg | -
L-ribulose-phosphate 4-epimerase | L-Ribulose 5-phosphate <-> D-xylulose 5-phosphate(2-) | cytosol | 5.1.3.4 | SMY_RS15690 | -
Rhamnulokinase | ATP + L-xylulose <-> ADP + H+ + L-Xylulose 1-phosphate | cytosol | 2.7.1.5 | SMY_RS17050 | -
UDPglucoseNAD+ oxidoreductase | H2O + 2 NAD+ + UDPglucose <-> 3 H+ + 2 NADH + UDP-D-glucuronate | cytosol | 1.1.1.22 | - | -
xylose isomerase | aldehydo-D-xylose <-> D-xylulose | cytosol | 5.3.1.5 | SMY_RS09725 | -

Genes: SMY_RS01510, SMY_RS15820, SMY_RS18220, SMY_RS06930, SMY_RS12170, SMY_RS06885, SMY_RS06910, SMY_RS06905, 535024.3.690_38.peg, SMY_RS15690, SMY_RS17050, SMY_RS06925, SMY_RS09725